Roseibacterium-elongatum (paromita98/RECONSTRUCTION-OF-GENOME-SCALE-METABOLIC-MODEL): mycolate biosynthesis
Organism: Roseicyclus elongatus
66 reactions and 15 genes.

1. Propanoyl-CoA:carbon-dioxide ligase (ADP-forming), EC 6.4.1.3
   ATP + H2CO3 + Propionyl-CoA => Phosphate + H+ + ADP + D-methylmalonyl-CoA  (cytosol)
   Genes: (NZ_CP004372_1_184036_182570 or NZ_CP004372_1_273553_272018) and NZ_CP004372_1_268744_267011
   KEGG R01859; MetaNetX MNXR103100

2. Dodecanoyl-[acyl-carrier protein]:malonyl-CoA C-acyltransferase(decarboxylating, oxoacyl- and enoyl-reducing), EC 1.3.1.9
   H+ + NADH + (2E)-Dodecenoyl-[acp] => NAD + Dodecanoyl-ACP  (cytosol)
   Genes: NZ_CP004372_1_2339154_2339912 or NZ_CP004372_1_2574531_2573767 or NZ_CP004372_1_564918_566282 or NZ_CP004372_1_686405_685023
   KEGG R04724; MetaNetX MNXR109080

3. dodecanoyl-[acyl-carrier-protein]:malonyl-[acyl-carrier-protein] C-acyltransferase (decarboxylating), EC 2.3.1.179, 2.3.1.41
   H+ + Dodecanoyl-ACP + Malonyl-acyl-carrierprotein- => CO2 + 3-oxotetradecanoyl-acp + ACP  (cytosol)
   Genes: NZ_CP004372_1_2315392_2316636 or NZ_CP004372_1_2337921_2339135 or NZ_CP004372_1_2444544_2443573 or NZ_CP004372_1_2865011_2863818 or NZ_CP004372_1_564918_566282 or NZ_CP004372_1_686405_685023
   KEGG R04726; MetaNetX MNXR109082

4. (3R)-3-Hydroxytetradecanoyl-[acyl-carrier-protein]:NADP+ oxidoreductase, EC 1.1.1.100
   NADP + HMA <=> H+ + NADPH + 3-oxotetradecanoyl-acp  (cytosol)
   Genes: NZ_CP004372_1_2314027_2314761 or NZ_CP004372_1_564918_566282 or NZ_CP004372_1_686405_685023
   KEGG R04566; MetaNetX MNXR94944

5. acetyl-CoA:[acyl-carrier-protein] S-acetyltransferase, EC 2.3.1.180
   Acetyl-CoA + ACP <=> CoA + Acetyl-ACP  (cytosol)
   Genes: NZ_CP004372_1_2043467_2046484 or NZ_CP004372_1_2444544_2443573 or NZ_CP004372_1_564918_566282 or NZ_CP004372_1_686405_685023
   KEGG R01624; MetaNetX MNXR95376

6. Acyl-[acyl-carrier-protein]:malonyl-[acyl-carrier-protein] C-acyltransferase (decarboxylating), EC 2.3.1.179, 2.3.1.41
   H+ + Malonyl-acyl-carrierprotein- + Acetyl-ACP => CO2 + Acetoacetyl-ACP + ACP  (cytosol)
   Genes: NZ_CP004372_1_2315392_2316636 or NZ_CP004372_1_2337921_2339135 or NZ_CP004372_1_2444544_2443573 or NZ_CP004372_1_2865011_2863818 or NZ_CP004372_1_564918_566282 or NZ_CP004372_1_686405_685023
   KEGG R04355; MetaNetX MNXR100912

7. (3R)-3-Hydroxybutanoyl-[acyl-carrier protein]:NADP+ oxidoreductase, EC 1.1.1.100
   NADP + (R)-3-Hydroxybutanoyl-[acyl-carrier protein] <=> H+ + NADPH + Acetoacetyl-ACP  (cytosol)
   Genes: NZ_CP004372_1_2314027_2314761 or NZ_CP004372_1_564918_566282 or NZ_CP004372_1_686405_685023
   KEGG R04533; MetaNetX MNXR94951

8. Malonyl-CoA:[acyl-carrier-protein] S-malonyltransferase, EC 2.3.1.86
   Malonyl-CoA + ACP => CoA + Malonyl-acyl-carrierprotein-  (cytosol)
   Genes: NZ_CP004372_1_564918_566282 or NZ_CP004372_1_686405_685023
   KEGG R01626; MetaNetX MNXR101421

9. Octanoyl-[acyl-carrier protein]:malonyl-[acyl-carrier-protein] C-acyltransferase (decarboxylating), EC 2.3.1.179, 2.3.1.41
   H+ + Octanoyl-ACP + Malonyl-acyl-carrierprotein- => CO2 + 3-oxodecanoyl-acp + ACP  (cytosol)
   Genes: NZ_CP004372_1_2315392_2316636 or NZ_CP004372_1_2337921_2339135 or NZ_CP004372_1_2444544_2443573 or NZ_CP004372_1_2865011_2863818 or NZ_CP004372_1_564918_566282 or NZ_CP004372_1_686405_685023
   KEGG R04960; MetaNetX MNXR109251

10. (3R)-3-Hydroxydecanoyl-[acyl-carrier-protein]:NADP+ oxidoreductase, EC 1.1.1.100
   H+ + NADPH + 3-oxodecanoyl-acp => NADP + (R)-3-Hydroxydecanoyl-[acyl-carrier protein]  (cytosol)
   Genes: NZ_CP004372_1_2314027_2314761 or NZ_CP004372_1_564918_566282 or NZ_CP004372_1_686405_685023
   KEGG R04534; MetaNetX MNXR94941

11. (3R)-3-Hydroxybutanoyl-[acyl-carrier-protein] hydro-lyase, EC 2.3.1.86
   (R)-3-Hydroxydecanoyl-[acyl-carrier protein] <=> H2O + (2E)-Decenoyl-[acp]  (cytosol)
   Genes: NZ_CP004372_1_564918_566282 or NZ_CP004372_1_686405_685023
   KEGG R04535; MetaNetX MNXR94876

12. Decanoyl-[acyl-carrier protein]:malonyl-CoA C-acyltransferase(decarboxylating, oxoacyl- and enoyl-reducing), EC 1.3.1.9
   H+ + NADH + (2E)-Decenoyl-[acp] => NAD + Decanoyl-ACP  (cytosol)
   Genes: NZ_CP004372_1_2339154_2339912 or NZ_CP004372_1_2574531_2573767 or NZ_CP004372_1_564918_566282 or NZ_CP004372_1_686405_685023
   KEGG R04961; MetaNetX MNXR109252

13. Decanoyl-[acyl-carrier protein]:malonyl-[acyl-carrier-protein] C-acyltransferase (decarboxylating), EC 2.3.1.179, 2.3.1.41
   H+ + Decanoyl-ACP + Malonyl-acyl-carrierprotein- => CO2 + 3-oxododecanoyl-acp + ACP  (cytosol)
   Genes: NZ_CP004372_1_2315392_2316636 or NZ_CP004372_1_2337921_2339135 or NZ_CP004372_1_2444544_2443573 or NZ_CP004372_1_2865011_2863818 or NZ_CP004372_1_564918_566282 or NZ_CP004372_1_686405_685023
   KEGG R04963; MetaNetX MNXR109254

14. (3R)-3-Hydroxydodecanoyl-[acyl-carrier-protein]:NADP+ oxidoreductase, EC 1.1.1.100
   NADP + D-3-Hydroxydodecanoyl-[acp] <=> H+ + NADPH + 3-oxododecanoyl-acp  (cytosol)
   Genes: NZ_CP004372_1_2314027_2314761 or NZ_CP004372_1_564918_566282 or NZ_CP004372_1_686405_685023
   KEGG R04964; MetaNetX MNXR94942

15. Tetradecanoyl-[acyl-carrier protein]:malonyl-[acyl-carrier-protein] C-acyltransferase (decarboxylating), EC 2.3.1.179, 2.3.1.41
   H+ + Myristoyl-ACP + Malonyl-acyl-carrierprotein- => CO2 + 3-oxohexadecanoyl-acp + ACP  (cytosol)
   Genes: NZ_CP004372_1_2315392_2316636 or NZ_CP004372_1_2337921_2339135 or NZ_CP004372_1_2444544_2443573 or NZ_CP004372_1_2865011_2863818 or NZ_CP004372_1_564918_566282 or NZ_CP004372_1_686405_685023
   KEGG R04968; MetaNetX MNXR109257

16. (3R)-3-Hydroxypalmitoyl-[acyl-carrier-protein]:NADP+ oxidoreductase, EC 1.1.1.100
   NADP + R-3-hydroxypalmitoyl-acyl-carrierprotein- <=> H+ + NADPH + 3-oxohexadecanoyl-acp  (cytosol)
   Genes: NZ_CP004372_1_2314027_2314761 or NZ_CP004372_1_564918_566282 or NZ_CP004372_1_686405_685023
   KEGG R04543; MetaNetX MNXR94946

17. butyryl-[acyl-carrier protein]:malonyl-[acyl-carrier-protein] C-acyltransferase (decarboxylating), EC 2.3.1.179, 2.3.1.41
   H+ + Butyryl-ACP + Malonyl-acyl-carrierprotein- => CO2 + 3-Oxohexanoyl-[acp] + ACP  (cytosol)
   Genes: NZ_CP004372_1_2315392_2316636 or NZ_CP004372_1_2337921_2339135 or NZ_CP004372_1_2444544_2443573 or NZ_CP004372_1_2865011_2863818 or NZ_CP004372_1_564918_566282 or NZ_CP004372_1_686405_685023
   KEGG R04952; MetaNetX MNXR109245

18. (3R)-3-Hydroxyhexanoyl-[acyl-carrier-protein]:NADP+ oxidoreductase, EC 1.1.1.100
   NADP + D-3-Hydroxyhexanoyl-[acp] <=> H+ + NADPH + 3-Oxohexanoyl-[acp]  (cytosol)
   Genes: NZ_CP004372_1_2314027_2314761 or NZ_CP004372_1_564918_566282 or NZ_CP004372_1_686405_685023
   KEGG R04953; MetaNetX MNXR94952

19. hexanoyl-[acyl-carrier protein]:malonyl-[acyl-carrier-protein] C-acyltransferase (decarboxylating), EC 2.3.1.179, 2.3.1.41
   H+ + Hexanoyl-ACP + Malonyl-acyl-carrierprotein- => CO2 + 3-oxooctanoyl-acp + ACP  (cytosol)
   Genes: NZ_CP004372_1_2315392_2316636 or NZ_CP004372_1_2337921_2339135 or NZ_CP004372_1_2444544_2443573 or NZ_CP004372_1_2865011_2863818 or NZ_CP004372_1_564918_566282 or NZ_CP004372_1_686405_685023
   KEGG R04957; MetaNetX MNXR109248

20. (3R)-3-Hydroxyoctanoyl-[acyl-carrier-protein]:NADP+ oxidoreductase, EC 1.1.1.100
   NADP + (R)-3-Hydroxyoctanoyl-[acyl-carrier protein] <=> H+ + NADPH + 3-oxooctanoyl-acp  (cytosol)
   Genes: NZ_CP004372_1_2314027_2314761 or NZ_CP004372_1_564918_566282 or NZ_CP004372_1_686405_685023
   KEGG R04536; MetaNetX MNXR94953

21. 3-oxoacyl-[acyl-carrier-protein] synthase (n-C12:1), EC 2.3.1.179, 2.3.1.41
   H+ + Malonyl-acyl-carrierprotein- + cis-dec-3-enoyl-[acyl-carrier protein] => CO2 + ACP + 3-oxo-cis-dodec-5-enoyl-[acyl-carrier protein]  (cytosol)
   Genes: NZ_CP004372_1_2315392_2316636 or NZ_CP004372_1_2337921_2339135 or NZ_CP004372_1_2865011_2863818

22. 3-oxoacyl-[acyl-carrier-protein] reductase (n-C12:1), EC 1.1.1.100
   H+ + NADPH + 3-oxo-cis-dodec-5-enoyl-[acyl-carrier protein] <=> NADP + (R)-3-hydroxy-cis-dodec-5-enoyl-[acyl-carrier protein]  (cytosol)
   Genes: NZ_CP004372_1_2314027_2314761

23. 3-hydroxyacyl-[acyl-carrier-protein] dehydratase (n-C12:1), EC 4.2.1.59, 4.2.1.58, 4.2.1.60, 4.2.1.61
   (R)-3-hydroxy-cis-dodec-5-enoyl-[acyl-carrier protein] => H2O + trans-3-cis-5-dodecenoyl-[acyl-carrier protein]  (cytosol)

24. enoyl-[acyl-carrier-protein] reductase (NADH) (n-C12:1), EC 1.3.1.9
   H+ + NADH + trans-3-cis-5-dodecenoyl-[acyl-carrier protein] <=> NAD + cis-dodec-5-enoyl-[acyl-carrier protein]  (cytosol)
   Genes: NZ_CP004372_1_2339154_2339912 or NZ_CP004372_1_2574531_2573767

25. 3-oxoacyl-[acyl-carrier-protein] synthase (n-C14:1), EC 2.3.1.179, 2.3.1.41
   H+ + Malonyl-acyl-carrierprotein- + cis-dodec-5-enoyl-[acyl-carrier protein] => CO2 + ACP + 3-oxo-cis-myristol-7-eoyl-[acyl-carrier protein]  (cytosol)
   Genes: NZ_CP004372_1_2315392_2316636 or NZ_CP004372_1_2337921_2339135 or NZ_CP004372_1_2865011_2863818

26. 3-oxoacyl-[acyl-carrier-protein] reductase (n-C14:1), EC 1.1.1.100
   H+ + NADPH + 3-oxo-cis-myristol-7-eoyl-[acyl-carrier protein] <=> NADP + (R)-3-hydroxy-cis-myristol-7-eoyl-[acyl-carrier protein]  (cytosol)
   Genes: NZ_CP004372_1_2314027_2314761

27. 3-hydroxyacyl-[acyl-carrier-protein] dehydratase (n-C14:1), EC 4.2.1.59, 4.2.1.58, 4.2.1.60, 4.2.1.61
   (R)-3-hydroxy-cis-myristol-7-eoyl-[acyl-carrier protein] => H2O + trans-3-cis-7-myristoleoyl-[acyl-carrier protein]  (cytosol)

28. enoyl-[acyl-carrier-protein] reductase (NADH) (n-C14:1), EC 1.3.1.9
   H+ + NADH + trans-3-cis-7-myristoleoyl-[acyl-carrier protein] <=> NAD + Tetradecenoyl-ACP  (cytosol)
   Genes: NZ_CP004372_1_2339154_2339912 or NZ_CP004372_1_2574531_2573767

29. 3-oxoacyl-[acyl-carrier-protein] synthase (n-C16:1), EC 2.3.1.179, 2.3.1.41
   H+ + Malonyl-acyl-carrierprotein- + Tetradecenoyl-ACP => CO2 + ACP + 3-oxo-cis-palm-9-eoyl-[acyl-carrier protein]  (cytosol)
   Genes: NZ_CP004372_1_2315392_2316636 or NZ_CP004372_1_2337921_2339135 or NZ_CP004372_1_2865011_2863818

30. 3-oxoacyl-[acyl-carrier-protein] reductase (n-C16:1), EC 1.1.1.100
   H+ + NADPH + 3-oxo-cis-palm-9-eoyl-[acyl-carrier protein] <=> NADP + (R)-3-hydroxy-cis-palm-9-eoyl-[acyl-carrier protein]  (cytosol)
   Genes: NZ_CP004372_1_2314027_2314761

31. 3-hydroxyacyl-[acyl-carrier-protein] dehydratase (n-C16:1), EC 4.2.1.59, 4.2.1.58, 4.2.1.60, 4.2.1.61
   (R)-3-hydroxy-cis-palm-9-eoyl-[acyl-carrier protein] => H2O + trans-3-cis-9-palmitoleoyl-[acyl-carrier protein]  (cytosol)

32. enoyl-[acyl-carrier-protein] reductase (NADH) (n-C16:1), EC 1.3.1.9
   H+ + NADH + trans-3-cis-9-palmitoleoyl-[acyl-carrier protein] <=> NAD + Hexadecenoyl-ACP  (cytosol)
   Genes: NZ_CP004372_1_2339154_2339912 or NZ_CP004372_1_2574531_2573767

33. 3-oxoacyl-[acyl-carrier-protein] synthase (n-C18:1), EC 2.3.1.179, 2.3.1.41
   H+ + Malonyl-acyl-carrierprotein- + Hexadecenoyl-ACP => CO2 + ACP + 3-oxo-cis-vacc-11-enoyl-[acyl-carrier protein]  (cytosol)
   Genes: NZ_CP004372_1_2315392_2316636 or NZ_CP004372_1_2337921_2339135 or NZ_CP004372_1_2865011_2863818

34. 3-oxoacyl-[acyl-carrier-protein] reductase (n-C18:1), EC 1.1.1.100
   H+ + NADPH + 3-oxo-cis-vacc-11-enoyl-[acyl-carrier protein] <=> NADP + (R)-3-hydroxy-cis-vacc-11-enoyl-[acyl-carrier protein]  (cytosol)
   Genes: NZ_CP004372_1_2314027_2314761

35. 3-hydroxyacyl-[acyl-carrier-protein] dehydratase (n-C18:1), EC 4.2.1.59, 4.2.1.58, 4.2.1.60, 4.2.1.61
   (R)-3-hydroxy-cis-vacc-11-enoyl-[acyl-carrier protein] => H2O + trans-3-cis-11-vacceoyl-[acyl-carrier protein]  (cytosol)

36. enoyl-[acyl-carrier-protein] reductase (NADH) (n-C18:1), EC 1.3.1.9
   H+ + NADH + trans-3-cis-11-vacceoyl-[acyl-carrier protein] <=> NAD + Octadecenoyl-ACP  (cytosol)
   Genes: NZ_CP004372_1_2339154_2339912 or NZ_CP004372_1_2574531_2573767

37. 3-oxoacyl-[acyl-carrier-protein] synthase (n-C18:0), EC 2.3.1.179, 2.3.1.41
   H+ + Malonyl-acyl-carrierprotein- + Palmitoyl-ACP => CO2 + ACP + 3-Oxooctadecanoyl-[acyl-carrier protein]  (cytosol)
   Genes: NZ_CP004372_1_2315392_2316636 or NZ_CP004372_1_2337921_2339135 or NZ_CP004372_1_2865011_2863818

38. 3-oxoacyl-[acyl-carrier-protein] reductase (n-C18:0), EC 1.1.1.100
   H+ + NADPH + 3-Oxooctadecanoyl-[acyl-carrier protein] <=> NADP + R-3-Hydroxyoctadecanoyl-acyl-carrierprotein-  (cytosol)
   Genes: NZ_CP004372_1_2314027_2314761

39. 3-hydroxyacyl-[acyl-carrier-protein] dehydratase (n-C18:0), EC 4.2.1.59, 4.2.1.58, 4.2.1.60, 4.2.1.61
   R-3-Hydroxyoctadecanoyl-acyl-carrierprotein- => H2O + trans-octadec-2-enoyl-[acyl-carrier protein]  (cytosol)
   KEGG R07764; MetaNetX MNXR94883

40. b-ketoacyl synthetase (Iso-C14:0), EC 2.3.1.179, 2.3.1.41
   12 H+ + 8 NADPH + 4 Malonyl-acyl-carrierprotein- + Iso-C6:0 ACP => 4 H2O + 4 CO2 + 8 NADP + 4 ACP + Iso-C14:0 ACP  (cytosol)
   Genes: NZ_CP004372_1_2315392_2316636 or NZ_CP004372_1_2337921_2339135 or NZ_CP004372_1_2865011_2863818

41. b-ketoacyl synthetase (Iso-C15:0), EC 2.3.1.179, 2.3.1.41
   12 H+ + 8 NADPH + 4 Malonyl-acyl-carrierprotein- + Iso-C7:0 ACP => 4 H2O + 4 CO2 + 8 NADP + 4 ACP + iso-C15:0 ACP  (cytosol)
   Genes: NZ_CP004372_1_2315392_2316636 or NZ_CP004372_1_2337921_2339135 or NZ_CP004372_1_2865011_2863818

42. b-ketoacyl synthetase (C15:0), EC 2.3.1.179, 2.3.1.41
   15 H+ + 10 NADPH + 5 Malonyl-acyl-carrierprotein- + Fatty Acid (n-C5:0 ACP) => 5 H2O + 5 CO2 + 10 NADP + 5 ACP + pentadecanoyl-ACP (n-C15:0ACP)  (cytosol)
   Genes: NZ_CP004372_1_2315392_2316636 or NZ_CP004372_1_2337921_2339135 or NZ_CP004372_1_2865011_2863818

43. b-ketoacyl synthetase (Iso-C16:0), EC 2.3.1.179, 2.3.1.41
   15 H+ + 10 NADPH + 5 Malonyl-acyl-carrierprotein- + Iso-C6:0 ACP => 5 H2O + 5 CO2 + 10 NADP + 5 ACP + Iso-C16:0 ACP  (cytosol)
   Genes: NZ_CP004372_1_2315392_2316636 or NZ_CP004372_1_2337921_2339135 or NZ_CP004372_1_2865011_2863818

44. b-ketoacyl synthetase (C17:0), EC 2.3.1.179, 2.3.1.41
   18 H+ + 12 NADPH + 6 Malonyl-acyl-carrierprotein- + Fatty Acid (n-C5:0 ACP) => 6 H2O + 6 CO2 + 12 NADP + 6 ACP + heptadecanoyl-ACP (n-C17:0ACP)  (cytosol)
   Genes: NZ_CP004372_1_2315392_2316636 or NZ_CP004372_1_2337921_2339135 or NZ_CP004372_1_2865011_2863818

45. MALONYL-ACPDECARBOX-RXN, EC 2.3.1.179, 2.3.1.41
   H+ + Malonyl-acyl-carrierprotein- => CO2 + Acetyl-ACP  (cytosol)
   Genes: NZ_CP004372_1_2315392_2316636 or NZ_CP004372_1_2337921_2339135 or NZ_CP004372_1_2865011_2863818

46. (3R)-3-Hydroxybutanoyl-[acyl-carrier-protein] hydro-lyase, EC 4.2.1.59, 4.2.1.58, 4.2.1.60, 4.2.1.61
   (R)-3-Hydroxybutanoyl-[acyl-carrier protein] => H2O + But-2-enoyl-[acyl-carrier protein]  (cytosol)
   KEGG R04428; MetaNetX MNXR94886

47. Butyryl-[acyl-carrier protein]:malonyl-CoA C-acyltransferase(decarboxylating, oxoacyl- and enoyl-reducing), EC 1.3.1.9
   H+ + NADH + But-2-enoyl-[acyl-carrier protein] => NAD + Butyryl-ACP  (cytosol)
   Genes: NZ_CP004372_1_2339154_2339912 or NZ_CP004372_1_2574531_2573767 or NZ_CP004372_1_564918_566282 or NZ_CP004372_1_686405_685023
   KEGG R04429; MetaNetX MNXR108883

48. 3-hydroxyacyl-[acyl-carrier-protein] dehydratase (n-C4:0), EC 4.2.1.59, 4.2.1.58, 4.2.1.60, 4.2.1.61
   (R)-3-Hydroxyacyl-[acyl-carrier protein] <=> H2O + But-2-enoyl-[acyl-carrier protein]  (cytosol)

49. (3R)-3-Hydroxybutanoyl-[acyl-carrier-protein] hydro-lyase, EC 2.3.1.86
   D-3-Hydroxyhexanoyl-[acp] <=> H2O + (2E)-Hexenoyl-[acp]  (cytosol)
   Genes: NZ_CP004372_1_564918_566282 or NZ_CP004372_1_686405_685023
   KEGG R04954; MetaNetX MNXR94887

50. Hexanoyl-[acyl-carrier protein]:malonyl-CoA C-acyltransferase(decarboxylating, oxoacyl- and enoyl-reducing), EC 1.3.1.9
   H+ + NADH + (2E)-Hexenoyl-[acp] => NAD + Hexanoyl-ACP  (cytosol)
   Genes: NZ_CP004372_1_2339154_2339912 or NZ_CP004372_1_2574531_2573767 or NZ_CP004372_1_564918_566282 or NZ_CP004372_1_686405_685023
   KEGG R04955; MetaNetX MNXR109246

51. (3R)-3-Hydroxypalmitoyl-[acyl-carrier-protein] hydro-lyase, EC 2.3.1.86
   R-3-hydroxypalmitoyl-acyl-carrierprotein- <=> H2O + (2E)-Hexadecenoyl-[acp]  (cytosol)
   Genes: NZ_CP004372_1_564918_566282 or NZ_CP004372_1_686405_685023
   KEGG R04544; MetaNetX MNXR94881

52. Hexadecanoyl-[acyl-carrier protein]:malonyl-CoA C-acyltransferase(decarboxylating, oxoacyl- and enoyl-reducing), EC 1.3.1.9
   H+ + NADH + (2E)-Hexadecenoyl-[acp] => NAD + hexadecanoyl-acp  (cytosol)
   Genes: NZ_CP004372_1_2339154_2339912 or NZ_CP004372_1_2574531_2573767 or NZ_CP004372_1_564918_566282 or NZ_CP004372_1_686405_685023
   KEGG R04969; MetaNetX MNXR109258

53. trans hexadecenoyl-[acp] reductase, EC 1.3.1.9
   H+ + NADH + (2E)-Hexadecenoyl-[acp] => NAD + Palmitoyl-ACP  (cytosol)
   Genes: NZ_CP004372_1_2339154_2339912 or NZ_CP004372_1_2574531_2573767

54. (3R)-3-Hydroxybutanoyl-[acyl-carrier-protein] hydro-lyase, EC 2.3.1.86
   (R)-3-Hydroxyoctanoyl-[acyl-carrier protein] => H2O + (2E)-Octenoyl-[acp]  (cytosol)
   Genes: NZ_CP004372_1_564918_566282 or NZ_CP004372_1_686405_685023
   KEGG R04537; MetaNetX MNXR94888

55. Octanoyl-[acyl-carrier protein]:malonyl-CoA C-acyltransferase(decarboxylating, oxoacyl- and enoyl-reducing), EC 1.3.1.9
   H+ + NADH + (2E)-Octenoyl-[acp] => NAD + Octanoyl-ACP  (cytosol)
   Genes: NZ_CP004372_1_2339154_2339912 or NZ_CP004372_1_2574531_2573767 or NZ_CP004372_1_564918_566282 or NZ_CP004372_1_686405_685023
   KEGG R04958; MetaNetX MNXR109249

56. (3R)-3-Hydroxypalmitoyl-[acyl-carrier-protein] hydro-lyase, EC 2.3.1.86
   HMA <=> H2O + (2E)-Tetradecenoyl-[acp]  (cytosol)
   Genes: NZ_CP004372_1_564918_566282 or NZ_CP004372_1_686405_685023
   KEGG R04568; MetaNetX MNXR94879

57. Tetradecanoyl-[acyl-carrier protein]:malonyl-CoA C-acyltransferase(decarboxylating, oxoacyl- and enoyl-reducing), EC 1.3.1.9
   H+ + NADH + (2E)-Tetradecenoyl-[acp] => NAD + Myristoyl-ACP  (cytosol)
   Genes: NZ_CP004372_1_2339154_2339912 or NZ_CP004372_1_2574531_2573767 or NZ_CP004372_1_564918_566282 or NZ_CP004372_1_686405_685023
   KEGG R04966; MetaNetX MNXR109255

58. acyl-[acyl-carrier-protein]:NAD+ oxidoreductase, EC 1.3.1.9
   H+ + NADH + trans-2,3-Dehydroacyl-[acyl-carrier protein] => NAD + Acyl-[acyl-carrier protein]  (cytosol)
   Genes: NZ_CP004372_1_2339154_2339912 or NZ_CP004372_1_2574531_2573767
   KEGG R01403; MetaNetX MNXR106970

59. S-Adenosyl-L-methionine:unsaturated-phospholipid methyltransferase (cyclizing), EC 2.1.1.79
   S-Adenosyl-L-methionine + Phospholipid olefinic fatty acid => H+ + S-Adenosyl-homocysteine + Phospholipid cyclopropane fatty acid  (cytosol)
   Genes: NZ_CP004372_1_246457_247671 or NZ_CP004372_1_2648987_2650246
   KEGG R03411; MetaNetX MNXR108154

60. (3R)-3-Hydroxypalmitoyl-[acyl-carrier protein] hydro-lyase, EC 4.2.1.59, 4.2.1.58, 4.2.1.60, 4.2.1.61
   R-3-hydroxypalmitoyl-acyl-carrierprotein- <=> H2O + 2-Hexadecenoyl-[acyl-carrier protein]  (cytosol)

61. rxn07579, EC 1.3.1.9
   H+ + NADH + (2E)-Octadecenoyl-[acp] => NAD + Stearoyl-[acyl-carrier protein]  (cytosol)
   Genes: NZ_CP004372_1_2339154_2339912 or NZ_CP004372_1_2574531_2573767
   KEGG R07765; MetaNetX MNXR111353

62. cyclopropane fatty acid synthase (Phosphatidylethanolamine, n-C16:0), EC 2.1.1.79
   2 S-Adenosyl-L-methionine + phosphatidylethanolamine dihexadec-9enoyl => 3 H+ + 2 S-Adenosyl-homocysteine + cyclopropane phosphatidylethanolamine dihexadec-9,10-cyclo-anoyl  (cytosol)
   Genes: NZ_CP004372_1_246457_247671 or NZ_CP004372_1_2648987_2650246

63. cyclopropane fatty acid synthase (Phosphatidylglycerol, n-C16:0), EC 2.1.1.79
   2 S-Adenosyl-L-methionine + Phosphatidylglycerol dihexadec-9-enoyl => 2 H+ + 2 S-Adenosyl-homocysteine + cyclopropane phosphatidylglycerol dihexadec-9,10-cyclo-anoyl  (cytosol)
   Genes: NZ_CP004372_1_246457_247671 or NZ_CP004372_1_2648987_2650246

64. cyclopropane fatty acid synthase (Phosphatidylethanolamine, n-C18:0), EC 2.1.1.79
   2 S-Adenosyl-L-methionine + phosphatidylethanolamine dioctadec-11-enoyl => 3 H+ + 2 S-Adenosyl-homocysteine + cyclopropane phosphatidylethanolamine dioctadec-11,12-cyclo-anoyl  (cytosol)
   Genes: NZ_CP004372_1_246457_247671 or NZ_CP004372_1_2648987_2650246

65. cyclopropane fatty acid synthase (Phosphatidylglycerol, n-C18:0), EC 2.1.1.79
   2 S-Adenosyl-L-methionine + Phosphatidylglycerol dioctadec-11-enoyl => 2 H+ + 2 S-Adenosyl-homocysteine + cyclopropane phosphatidylglycerol dioctadec-11,12-cyclo-anoyl  (cytosol)
   Genes: NZ_CP004372_1_246457_247671 or NZ_CP004372_1_2648987_2650246

66. butanoyl-CoA:carbon-dioxide ligase (ADP-forming), EC 6.4.1.3
   4 H+ + ATP + H2CO3 + Butyryl-CoA => Phosphate + ADP + Ethylmalonyl-CoA  (cytosol)
   Genes: (NZ_CP004372_1_184036_182570 or NZ_CP004372_1_273553_272018) and NZ_CP004372_1_268744_267011
   KEGG R08924; MetaNetX MNXR112415

Genes: NZ_CP004372_1_184036_182570, NZ_CP004372_1_273553_272018, NZ_CP004372_1_268744_267011, NZ_CP004372_1_2339154_2339912, NZ_CP004372_1_2574531_2573767, NZ_CP004372_1_564918_566282, NZ_CP004372_1_686405_685023, NZ_CP004372_1_2314027_2314761, NZ_CP004372_1_2315392_2316636, NZ_CP004372_1_2337921_2339135, NZ_CP004372_1_2444544_2443573, NZ_CP004372_1_2865011_2863818, NZ_CP004372_1_2043467_2046484, NZ_CP004372_1_246457_247671, NZ_CP004372_1_2648987_2650246